# Polyketide sugar unit biosynthesis - Corynebacterium diphtheriae CDCE 8392
KEGG pathway cdd00523
Organism: Corynebacterium diphtheriae CDCE 8392 (Prokaryotes > Bacteria > Actinomycetota > Corynebacterium)
The steps and any description are KEGG's general ones. This genome's genes are matched to them by orthology.
Class: Metabolism > Metabolism of terpenoids and polyketides

## dTDP-L-Rha biosynthesis, Glc-1P => dTDP-L-Rha (module M00793, complete in this genome)
1) D-Glucose 1-phosphate => dTDP-glucose. dTTP + D-Glucose 1-phosphate <=> Diphosphate + dTDP-glucose (R02328, EC 2.7.7.24). Catalysed by glucose-1-phosphate thymidylyltransferase: rmlA (CDCE8392_0311).
2) dTDP-glucose => dTDP-4-oxo-6-deoxy-D-glucose. dTDP-glucose <=> dTDP-4-oxo-6-deoxy-D-glucose + H2O (R06513, EC 4.2.1.46). Catalysed by dTDP-glucose 4,6-dehydratase: rmlB (CDCE8392_0313).
3) dTDP-4-oxo-6-deoxy-D-glucose <=> dTDP-4-dehydro-beta-L-rhamnose (R06514, EC 5.1.3.13). Catalysed by dTDP-4-dehydrorhamnose 3,5-epimerase/reductase: rmlD (CDCE8392_0312).
4) dTDP-4-dehydro-beta-L-rhamnose => dTDP-L-rhamnose. dTDP-L-rhamnose + NADP+ <=> dTDP-4-dehydro-beta-L-rhamnose + NADPH + H+ (R02777, EC 1.1.1.133). Catalysed by dTDP-4-dehydrorhamnose 3,5-epimerase/reductase: rmlD.

## Modules complete in this genome
- dTDP-L-Rha biosynthesis, Glc-1P => dTDP-L-Rha (M00793)
